Cardiolipin Biosynthesis CL(14:0/14:0/15:0/18:1(9Z)) (SMP0096197, PW097220)

Organism: Drosophila melanogaster
Category: Metabolic

Summary:
Cardiolipin (CL) is an important component of the inner mitochondrial membrane where it constitutes about 20% of the total lipid composition. It is essential for the optimal function of numerous enzymes that are involved in mitochondrial energy metabolism (Wikipedia). Cardiolipin biosynthesis occurs mainly in the mitochondria, but there also exists an alternative synthesis route for CDP-diacylglycerol that takes place in the endoplasmic reticulum. This second route may supplement this pathway. All membrane-localized enzymes are coloured dark green in the image. First, dihydroxyacetone phosphate (or glycerone phosphate) from glycolysis is used by the cytosolic enzyme glycerol-3-phosphate dehydrogenase [NAD(+)] to synthesize sn-glycerol 3-phosphate. Second, the mitochondrial outer membrane enzyme glycerol-3-phosphate acyltransferase esterifies an acyl-group to the sn-1 position of sn-glycerol 3-phosphate to form 1-acyl-sn-glycerol 3-phosphate (lysophosphatidic acid or LPA). Third, the enzyme 1-acyl-sn-glycerol-3-phosphate acyltransferase converts LPA into phosphatidic acid (PA or 1,2-diacyl-sn-glycerol 3-phosphate) by esterifying an acyl-group to the sn-2 position of the glycerol backbone. PA is then transferred to the inner mitochondrial membrane to continue cardiolipin synthesis. Fourth, magnesium-dependent phosphatidate cytidylyltransferase catalyzes the conversion of PA into CDP-diacylglycerol. Fifth, CDP-diacylglycerol--glycerol-3-phosphate 3-phosphatidyltransferase synthesizes phosphatidylglycerophosphate (PGP). Sixth, phosphatidylglycerophosphatase and protein-tyrosine phosphatase dephosphorylates PGP to form phosphatidylglycerol (PG). Last, cardiolipin synthase catalyzes the synthesis of cardiolipin by transferring a phosphatidyl group from a second CDP-diacylglycerol to PG. It requires a divalent metal cation cofactor.

Proteins:
Phosphatidate cytidylyltransferase (CdsA-RA, B6IDT4); BcDNA.GH07066 (mino, Q9Y137); 1-acyl-sn-glycerol-3-phosphate acyltransferase (Agpat1, Q9VYJ4); Glycerol-3-phosphate dehydrogenase [NAD(+)], cytoplasmic (Gpdh, Q9VML0); CDP-diacylglycerol--glycerol-3-phosphate 3-phosphatidyltransferase (PL D, Q9VE36); Phosphatidylglycerophosphatase and protein-tyrosine phosphatase 1 (PTPMT1, Q9VCI6); Probable cardiolipin synthase (CMP-forming) (CLS, Q9VBN4)

Metabolites:
CDP-DG(14:0/14:0); CDP-DG(15:0/18:1(9Z)); CL(14:0/14:0/15:0/18:1(9Z)); Coenzyme A; Cytidine monophosphate; Cytidine triphosphate; Dihydroxyacetone phosphate; Glycerol 3-phosphate; Hydrogen Ion; LPA(14:0/0:0); NAD; NADH; PA(14:0/14:0); PG(14:0/14:0); PGP(14:0/14:0); Phosphate; Pyrophosphate; Tetradecanoyl-CoA; Water

Reactions:
1. NADH + Dihydroxyacetone phosphate + Hydrogen Ion => NAD + Glycerol 3-phosphate; catalysed by Glycerol-3-phosphate dehydrogenase [NAD(+)], cytoplasmic (Gpdh)
2. Tetradecanoyl-CoA + Glycerol 3-phosphate => Coenzyme A + LPA(14:0/0:0); catalysed by BcDNA.GH07066 (mino)
3. LPA(14:0/0:0) + Tetradecanoyl-CoA => Coenzyme A + PA(14:0/14:0); catalysed by 1-acyl-sn-glycerol-3-phosphate acyltransferase (Agpat1)
4. Transport: PA(14:0/14:0) [Mitochondrial Outer Membrane] => PA(14:0/14:0) [Mitochondrial Inner Membrane]
5. PA(14:0/14:0) + Cytidine triphosphate => CDP-DG(14:0/14:0) + Pyrophosphate; catalysed by Phosphatidate cytidylyltransferase (CdsA-RA); EC 2.7.7.41
6. CDP-DG(14:0/14:0) + Glycerol 3-phosphate => Cytidine monophosphate + PGP(14:0/14:0); catalysed by CDP-diacylglycerol--glycerol-3-phosphate 3-phosphatidyltransferase (PL D); EC 2.7.8.5
7. Water + PGP(14:0/14:0) => PG(14:0/14:0) + Phosphate; catalysed by Phosphatidylglycerophosphatase and protein-tyrosine phosphatase 1 (PTPMT1)
8. PG(14:0/14:0) + CDP-DG(15:0/18:1(9Z)) => Cytidine monophosphate + CL(14:0/14:0/15:0/18:1(9Z)); catalysed by Probable cardiolipin synthase (CMP-forming) (CLS)

Linked pathways:
Glycolysis via Dihydroxyacetone phosphate